One subsystem of AGORA2 Edwardsiella tarda DT, a genome-scale metabolic model of Edwardsiella tarda DT, version 2.01: 34 reactions and 61 genes.

1. alcohol dehydrogenase (ethanol), EC 1.1.1.1, 1.1.1.71
   Ethanol + NAD+ <-> Acetaldehyde + H+ + NADH  (cytosol)
   Genes: (WP_035602874.1 or WP_035605578.1 or ETDT_RS11420 or ETDT_RS09685) or (WP_035602874.1 or ETDT_RS09685 or WP_035605578.1 or ETDT_RS11420)

2. Aldehyde Dehydrogenase (Acetaldehyde, NAD), EC 1.2.1.3, 1.2.1.5
   Acetaldehyde + H2O + NAD+ -> Acetate + 2 H+ + NADH  (cytosol)
   Genes: WP_035603173.1 or gapA [WP_005285091.1] or WP_035605876.1 or ETDT_RS12240

3. Acetyl Coenzyme A Synthetase, EC 6.2.1.1
   Acetate + ATP + CoA -> Acetyl-CoA + AMP + Diphosphate  (cytosol)
   Genes: WP_035604135.1 or ETDT_RS07595

4. pyruvate dehydrogenase (dihydrolipoamide) reversible, EC 2.3.1.12
   S-Acetyldihydrolipoamide + CoA <-> Acetyl-CoA + dihydrolipoamide  (cytosol)
   Genes: ETDT_RS04360

5. pyruvate dehydrogenase (dihydrolipoamide dehydrogenase), EC 1.8.1.4
   dihydrolipoamide + NAD+ -> H+ + lipoamide + NADH  (cytosol)
   Genes: ETDT_RS04665 or ETDT_RS04355 or ETDT_RS00725 or WP_035607598.1

6. Thiamin diphosphate carboxylase
   Acetaldehyde + Thiamine diphosphate <-> Hydroxy ethyl Thiamin diphosphate  (cytosol)
   Genes: ETDT_RS15240 or ETDT_RS15240

7. aldehyde dehydrogenase D glyceraldehyde NAD
   D-Glyceraldehyde + H2O + NAD+ -> D-glycerate + 2 H+ + NADH  (cytosol)
   Genes: ETDT_RS12240 or WP_035605876.1 or gapA [WP_005285091.1] or WP_035603173.1

8. Enolase, EC 4.2.1.11
   D-Glycerate 2-phosphate <-> H2O + Phosphoenolpyruvate  (cytosol)
   Genes: (ETDT_RS16385 or ETDT_RS02165) or (WP_035602250.1 or ETDT_RS02005)

9. Pyruvate Kinase, EC 2.7.1.40
   ADP + H+ + Phosphoenolpyruvate -> ATP + Pyruvate  (cytosol)
   Genes: ETDT_RS10015 or ETDT_RS14425 or WP_035606799.1

10. L-Lactate Dehydrogenase, EC 1.1.1.27
   L-lactate + NAD+ <-> H+ + NADH + Pyruvate  (cytosol)

11. phosphoenolpyruvate synthase, EC 2.7.9.2
   ATP + H2O + Pyruvate -> AMP + 2 H+ + Phosphoenolpyruvate + phosphate  (cytosol)
   Genes: WP_035606905.1 or ETDT_RS14685

12. fructose-1-phosphate kinase, EC 2.7.1.56
   ATP + D-Fructose 1-phosphate -> ADP + D-Fructose 1,6-bisphosphate + H+  (cytosol)
   Genes: ((ETDT_RS02265 or WP_005294688.1) and unknown gene) or (WP_035603763.1 or ETDT_RS06580)

13. Fructose-Bisphosphate Aldolase, EC 4.1.2.13
   D-Fructose 1,6-bisphosphate <-> Dihydroxyacetone phosphate + Glyceraldehyde 3-phosphate  (cytosol)
   Genes: ETDT_RS07125

14. Triose-Phosphate Isomerase, EC 5.3.1.1
   Dihydroxyacetone phosphate <-> Glyceraldehyde 3-phosphate  (cytosol)
   Genes: ETDT_RS03845

15. Glyceraldehyde-3-Phosphate Dehydrogenase, EC 1.2.1.12, 1.2.1.59
   Glyceraldehyde 3-phosphate + NAD+ + phosphate <-> 3-Phospho-D-glyceroyl phosphate + H+ + NADH  (cytosol)
   Genes: ETDT_RS09795

16. Acylphosphatase, EC 3.6.1.7
   3-Phospho-D-glyceroyl phosphate + H2O -> 3-Phospho-D-glycerate + H+ + phosphate  (cytosol)
   Genes: ETDT_RS10390

17. Phosphoglycerate Kinase, EC 2.7.2.3
   3-Phospho-D-glycerate + ATP <-> 3-Phospho-D-glyceroyl phosphate + ADP  (cytosol)
   Genes: pgk [WP_005296329.1] or ETDT_RS07120

18. Diphosphoglyceromutase, EC 5.4.2.4
   3-Phospho-D-glyceroyl phosphate <-> 2,3-bisphosphonato-D-glycerate(5-) + H+  (cytosol)
   Genes: ETDT_RS13535 or WP_035606434.1

19. Phosphoglycerate Mutase, EC 5.4.2.1, 5.4.2.11, 5.4.2.12
   D-Glycerate 2-phosphate <-> 3-Phospho-D-glycerate  (cytosol)
   Genes: (ETDT_RS09035 or ETDT_RS06565 or gpmB [WP_005281794.1]) or (ETDT_RS03785 or WP_035602845.1)

20. Fructose-Bisphosphatase, EC 3.1.3.11
   D-Fructose 1,6-bisphosphate + H2O -> D-Fructose 6-phosphate + phosphate  (cytosol)
   Genes: ETDT_RS03875 or ETDT_RS15565 or ETDT_RS02375

21. beta-D-Glucose 6-phosphate ketol-isomerase, EC 5.3.1.9
   beta-D-glucose 6-phosphate <-> D-Fructose 6-phosphate  (cytosol)
   Genes: WP_035604157.1 or ETDT_RS07655

22. Phosphofructokinase, EC 2.7.1.11
   ATP + D-Fructose 6-phosphate -> ADP + D-Fructose 1,6-bisphosphate + H+  (cytosol)
   Genes: ETDT_RS14540 or ETDT_RS03840

23. Glucose-6-Phosphate Isomerase, EC 5.3.1.9
   D-Glucose 6-phosphate <-> D-Fructose 6-phosphate  (cytosol)
   Genes: WP_035604157.1 or ETDT_RS07655

24. Glucose-1-phosphatase, irreversible
   D-Glucose 1-phosphate + H2O -> D-glucose + phosphate  (cytosol)
   Genes: WP_035603098.1

25. aldose 1-epimerase (glucose), reversible, EC 5.1.3.3
   beta D-glucose <-> D-glucose  (cytosol)
   Genes: ETDT_RS06575

26. Hexokinase (D-Glucose:ATP), EC 2.7.1.1, 2.7.1.2
   ATP + D-glucose -> ADP + D-Glucose 6-phosphate + H+  (cytosol)
   Genes: ETDT_RS16095 or WP_035607433.1

27. alpha-D-Glucose 6-phosphate ketol-isomerase, EC 5.3.1.9
   D-Glucose 6-phosphate <-> beta-D-glucose 6-phosphate  (cytosol)
   Genes: WP_035604157.1 or ETDT_RS07655

28. Phosphoglucomutase, EC 5.4.2.2, 5.4.2.5, 5.4.2.8
   D-Glucose 1-phosphate <-> D-Glucose 6-phosphate  (cytosol)
   Genes: ETDT_RS06370

29. glucose-1-phosphate adenylyltransferase, EC 2.7.7.27
   ATP + D-Glucose 1-phosphate + H+ -> ADP alpha-D-glucoside(2-) + Diphosphate  (cytosol)
   Genes: (glgC [WP_005290561.1] or glgC [WP_005290554.1] or ETDT_RS07965 or ETDT_RS07950) and unknown gene

30. ATPD-glucose 6-phosphotransferase, EC 2.7.1.1
   ATP + beta D-glucose -> ADP + beta-D-glucose 6-phosphate + H+  (cytosol)
   Genes: ETDT_RS16095 or WP_035607433.1

31. 3-Phospho-D-erythronate hydro-lyase
   3-Phospho-D-erythronate <-> H2O + Phosphoenol-4-deoxy-3-tetrulosonate  (cytosol)
   Genes: ETDT_RS02005 or WP_035602250.1

32. Phosphoenolpyruvate Carboxykinase (GTP), EC 4.1.1.32
   GTP + Oxaloacetate -> CO2 + GDP + Phosphoenolpyruvate  (cytosol)
   Genes: WP_035607946.1 or ETDT_RS17285

33. Phosphofructokinase, EC 2.7.1.11
   ATP + D-Tagatose 6-phosphate -> ADP + H+ + D-Tagatose 1,6-biphosphate  (cytosol)
   Genes: (unknown gene and (WP_005294688.1 or ETDT_RS02265)) or ETDT_RS03840 or WP_035602704.1 or (ETDT_RS06580 or WP_035603763.1)

34. 3-(ADP)-2-phosphoglycerate phosphohydrolase
   3-(ADP)-2-phosphoglycerate + H2O <-> 3-(ADP)-glycerate + H+ + phosphate  (cytosol)
   Genes: WP_035604308.1

Subsystem: Glycolysis/gluconeogenesis